PWY-8148 in an organism or community that the file does not name
Subsystem of GCA_000010425.1 (dienerlab/2026_strain_course), a genome-scale metabolic model of an organism or community that the file does not name. It holds 6 reactions and 1 gene.

reaction | equation | compartment | EC | gene rule | PMID
rxn00077_c0: ATP:NAD+ 2'-phosphotransferase | ATP + NAD → H+ + ADP + NADP | cytosol | 2.7.1.23 | AP009256_1_945 | -
rxn10056_c0: NAD kinase (GTP) | NAD + GTP → H+ + NADP + GDP | cytosol | 2.7.1.23 | AP009256_1_945 | -
rxn10057_c0: NAD kinase (dATP) | NAD + dATP → H+ + NADP + dADP | cytosol | 2.7.1.23 | AP009256_1_945 | -
rxn10058_c0: NAD kinase (dGTP) | NAD + dGTP → H+ + NADP + dGDP | cytosol | 2.7.1.23 | AP009256_1_945 | -
rxn10059_c0: NAD kinase (dCTP) | NAD + dCTP → H+ + NADP + dCDP | cytosol | 2.7.1.23 | AP009256_1_945 | -
rxn10060_c0: NAD kinase (dTTP) | NAD + TTP → H+ + NADP + dTDP | cytosol | 2.7.1.23 | AP009256_1_945 | -